One subsystem of iDT1294Photo (wasd-2025/PNSB), a genome-scale metabolic model of an organism or community that the file does not name: 38 reactions and 41 genes.
The model file names no subsystems; reactions are grouped by the subsystem or pathway that their identifiers have in BiGG, VMH, KEGG or MetaCyc, so a group may be only a fragment of its pathway.

reaction | equation | compartment | EC | gene rule | PMID
Bicarbonate transport via diffusion (extracellular to periplasm) | Bicarbonate (hco3_e_u) ⇌ Bicarbonate (hco3_p_u) | unknown | - | - | -
Potassium transport (thylakoid) | Potassium (k_c_u) ⇌ Potassium (k_u_u) | unknown | - | - | -
Adenosylcobalimin transport via ton system (extermal) | H+ (h_p_u) + Adenosylcobalamin (adocbl_e_u) → H+ (h_c_u) + Adenosylcobalamin (adocbl_p_u) | unknown | - | RPE_RS04835 and RPE_RS04840 and RPE_RS04845 | -
Cobinamide transport via ton system (extermal) | H+ (h_p_u) + Cobinamide (cbi_e_u) → H+ (h_c_u) + Cobinamide (cbi_p_u) | unknown | - | RPE_RS15775 and RPE_RS15780 and RPE_RS15785 | -
Cob(1)alamin transport via ton system (extermal) | H+ (h_p_u) + Cob(I)alamin (cbl1_e_u) → H+ (h_c_u) + Cob(I)alamin (cbl1_p_u) | unknown | - | RPE_RS15775 and RPE_RS15780 and RPE_RS15785 | -
Chloramphenicol transport via TolC system | H+ (h_p_u) + Chloramphenicol (cm_p_u) → H+ (h_c_u) + Chloramphenicol (cm_e_u) | unknown | - | RPE_RS06200 and RPE_RS06205 and RPE_RS13745 | -
Coprogen transport via ton system (extracellular) | H+ (h_p_u) + Coprogen (cpgn_e_u) → H+ (h_c_u) + Coprogen (cpgn_p_u) | unknown | - | RPE_RS15775 and RPE_RS15780 and RPE_RS15785 | -
Copper transport out via proton antiport | H+ (h_e_u) + Cu+ (cu_c_u) → H+ (h_c_u) + Cu+ (cu_e_u) | unknown | - | RPE_RS23290 and RPE_RS23285 | -
Doxorubicin transport via TolC system | H+ (h_p_u) + Doxorubicin (doxrbcn_p_u) → H+ (h_c_u) + Doxorubicin (doxrbcn_e_u) | unknown | - | RPE_RS13800 and RPE_RS23245 | -
Ferric-dicitrate transport via ton system (extracellular) | H+ (h_p_u) + Fe(III)dicitrate (fe3dcit_e_u) → H+ (h_c_u) + Fe(III)dicitrate (fe3dcit_p_u) | unknown | - | RPE_RS15775 and RPE_RS15780 and RPE_RS15785 | -
Ferric 2,3-dihydroxybenzoylserine transport via ton system (extracellular) | H+ (h_p_u) + Ferric 2,3-dihydroxybenzoylserine (fe3dhbzs_e_u) → H+ (h_c_u) + Ferric 2,3-dihydroxybenzoylserine (fe3dhbzs_p_u) | unknown | - | RPE_RS15775 and RPE_RS15780 and RPE_RS15785 | -
Fe(III)hydroxamine transport via ton system (extracellular) | H+ (h_p_u) + Fe(III)hydroxamate (fe3hox_e_u) → H+ (h_c_u) + Fe(III)hydroxamate (fe3hox_p_u) | unknown | - | RPE_RS15775 and RPE_RS15780 and RPE_RS15785 | -
Ferrichrome transport via ton system (extracellular) | H+ (h_p_u) + Ferrichrome (fecrm_e_u) → H+ (h_c_u) + Ferrichrome (fecrm_p_u) | unknown | - | RPE_RS15775 and RPE_RS15780 and RPE_RS15785 | -
Fe-enterobactin transport via ton system (extracellular) | H+ (h_p_u) + Fe-enterobactin (feenter_e_u) → H+ (h_c_u) + Fe-enterobactin (feenter_p_u) | unknown | - | RPE_RS15775 and RPE_RS15780 and RPE_RS15785 | -
Ferroxamine transport via ton system (extracellular) | H+ (h_p_u) + Generic ferrioxamine-Fe-III (feoxam_e_u) → H+ (h_c_u) + Generic ferrioxamine-Fe-III (feoxam_p_u) | unknown | - | RPE_RS15775 and RPE_RS15780 and RPE_RS15785 | -
Fusidic acid transport via TolC system | H+ (h_p_u) + Fusidic acid (fusa_p_u) → H+ (h_c_u) + Fusidic acid (fusa_e_u) | unknown | - | RPE_RS06200 or RPE_RS12620 or RPE_RS13745 or (RPE_RS16685 and RPE_RS06205) or RPE_RS08470 or RPE_RS12615 or RPE_RS16690 or RPE_RS06200 or RPE_RS12620 or RPE_RS13745 | -
Minocycline transport via TolC system | H+ (h_p_u) + Minocycline (mincyc_p_u) → H+ (h_c_u) + Minocycline (mincyc_e_u) | unknown | - | RPE_RS15295 or RPE_RS22510 | -
Tetracycline transport via TolC system | H+ (h_p_u) + Tetracycline (ttrcyc_p_u) → H+ (h_c_u) + Tetracycline (ttrcyc_e_u) | unknown | - | RPE_RS06200 or RPE_RS12620 or RPE_RS13745 or RPE_RS08470 or RPE_RS12615 or RPE_RS16690 | -
Conyferyl alcohol transport via diffusion  extracellular to periplasm | Coniferol (confrl_e_u) ⇌ Coniferol (confrl_p_u) | unknown | - | - | -
4-hydroxyphenylacetate transport via diffusion (extracellular to periplasm) | 4-Hydroxyphenylacetate (4hphac_e_u) ⇌ 4-Hydroxyphenylacetate (4hphac_p_u) | unknown | - | RPE_RS01100 or RPE_RS08450 | -
Uridine transport via diffusion (extracellular to periplasm) | Uridine (uri_e_u) ⇌ Uridine (uri_p_u) | unknown | - | RPE_RS03055 or RPE_RS05420 or RPE_RS11320 or RPE_RS16160 or RPE_RS19100 | -
Trans 4 hydroxy L proline transport extracellular | Trans 4 Hydroxy L proline (4hpro_LT_e_u) ⇌ Trans 4 Hydroxy L proline (4hpro_LT_p_u) | unknown | - | RPE_RS02965 or RPE_RS05030 or RPE_RS05035 | -
L oxoproline transport via diffusion extracellular | 5-Oxoproline (5oxpro_e_u) ⇌ 5-Oxoproline (5oxpro_p_u) | unknown | - | RPE_RS03690 or RPE_RS02690 or RPE_RS04295 or RPE_RS04455 | -
Inosine transport via diffusion (extracellular to periplasm) | Inosine (ins_e_u) ⇌ Inosine (ins_p_u) | unknown | - | - | -
MaltoseMaltotriose transport via diffusion (extracellular to periplasm) irreversible | Maltose (malt_e_u) → Maltose (malt_p_u) | unknown | - | RPE_RS02195 or RPE_RS02200 or RPE_RS02210 or RPE_RS02730 or RPE_RS06955 | -
Maltotriose transport via diffusion (extracellular to periplasm) irreversible | Maltotriose (malttr_e_u) → Maltotriose (malttr_p_u) | unknown | - | RPE_RS02195 or RPE_RS02200 or RPE_RS02210 or RPE_RS02730 or RPE_RS06955 | -
Oxalate:Formate antiporter (extracellular to periplasm) | Oxalate (oxa_e_u) ⇌ Oxalate (oxa_p_u) | unknown | - | RPE_RS07765 or RPE_4644 | -
Nitrogen exchange, diffusion (extra-organism to periplasm) | Nitrogen (n2_e_u) ⇌ Nitrogen (n2_p_u) | unknown | - | - | -
4-Hydroxybenzoate transport (extracellular) | 4-Hydroxybenzoate (4hbz_e_u) ⇌ 4-Hydroxybenzoate (4hbz_p_u) | unknown | - | - | -
DHCINM transport via diffusion extracellular to periplasm | 3,4-Dihydroxy-trans-cinnamate (34dhcinm_e_u) ⇌ 3,4-Dihydroxy-trans-cinnamate (34dhcinm_p_u) | unknown | - | - | -
Trans-Cinnamate transport via diffusion extracellular to periplasm | Trans-Cinnamate (cinnm_e_u) ⇌ Trans-Cinnamate (cinnm_p_u) | unknown | - | - | -
Ferulate transport via diffusion extracellular to periplasm | Ferulate (fer_e_u) ⇌ Ferulate (fer_p_u) | unknown | - | - | -
Vanillin transport via diffusion extracellular to periplasm | Vanillin (vanln_e_u) ⇌ Vanillin (vanln_p_u) | unknown | - | - | -
T4HCINNM transport via diffusion extracellular to periplasm | Trans 4 Hydroxycinnamate (T4hcinnm_e_u) ⇌ Trans 4 Hydroxycinnamate (T4hcinnm_p_u) | unknown | - | - | -
Novobiocin transport via TolC system | H+ (h_p_u) + Novobiocin (novbcn_p_u) → H+ (h_c_u) + Novobiocin (novbcn_e_u) | unknown | - | RPE_RS06200 or RPE_RS12620 or RPE_RS13745 or (RPE_RS16685 and RPE_RS06205) or RPE_RS08470 or RPE_RS12615 or RPE_RS16690 or RPE_RS06200 | -
Novobiocin transport via diffusion (extracellular to periplasm) | Novobiocin (novbcn_e_u) ⇌ Novobiocin (novbcn_p_u) | unknown | - | - | -
Rifampin transport via TolC system | H+ (h_p_u) + Rifampin (rfamp_p_u) → H+ (h_c_u) + Rifampin (rfamp_e_u) | unknown | - | RPE_RS06200 or RPE_RS12620 or RPE_RS13745 or (RPE_RS16685 and RPE_RS06205) or RPE_RS08470 or RPE_RS12615 or RPE_RS16690 or RPE_RS13745 or RPE_RS08470 | -
Rifampin transport via diffusion (extracellular to periplasm) | Rifampin (rfamp_e_u) ⇌ Rifampin (rfamp_p_u) | unknown | - | - | -

Subsystem: Transport, Outer Membrane